KBase model GCF_000005825.2: Pyrimidine metabolism
Organism: Alkalihalophilus pseudofirmus OF4
61 reactions and 41 genes.
The model file names no subsystems; reactions are grouped by the subsystem or pathway that their identifiers have in BiGG, VMH, KEGG or MetaCyc, so a group may be only a fragment of its pathway.

1. ATP:CMP phosphotransferase, EC 2.7.4.14, 2.7.4.25
   ATP + CMP + H+ <-> ADP + CDP  (cytosol)
   Genes: BPOF4_RS07400

2. 2'-Deoxycytidine diphosphate:oxidized-thioredoxin 2'-oxidoreductase, EC 1.17.4.1
   CDP + trdrd -> H2O + dCDP + trdox  (cytosol)
   Genes: BPOF4_RS02025 or BPOF4_RS02020

3. ATP:dCDP phosphotransferase, EC 2.7.4.6
   ATP + dCDP <-> ADP + dCTP  (cytosol)
   Genes: BPOF4_RS07495

4. dCTP:cytidine 5'-phosphotransferase, EC 2.7.1.48
   dCTP + Cytidine <-> CMP + H+ + dCDP  (cytosol)
   Genes: BPOF4_RS04075

5. ATP:dCMP phosphotransferase, EC 2.7.4.14, 2.7.4.25
   ATP + H+ + dCMP <-> ADP + dCDP  (cytosol)
   Genes: BPOF4_RS07400

6. dCTP:uridine 5'-phosphotransferase, EC 2.7.1.48
   Uridine + dCTP <-> H+ + UMP + dCDP  (cytosol)
   Genes: BPOF4_RS04075

7. dATP:uridine 5'-phosphotransferase, EC 2.7.1.48
   dATP + Uridine <-> H+ + UMP + dADP  (cytosol)
   Genes: BPOF4_RS04075

8. dTTP:uridine 5'-phosphotransferase, EC 2.7.1.48
   Uridine + TTP <-> H+ + UMP + dTDP  (cytosol)
   Genes: BPOF4_RS04075

9. Uridine 5'-monophosphate phosphohydrolase, EC 3.1.3.5
   H2O + UMP -> Phosphate + Uridine  (cytosol)
   Genes: BPOF4_RS03190 and BPOF4_RS08610 and BPOF4_RS17305

10. UTP:uridine 5'-phosphotransferase, EC 2.7.1.48
   UTP + Uridine <-> UDP + H+ + UMP  (cytosol)
   Genes: BPOF4_RS04075

11. dGTP:uridine 5'-phosphotransferase, EC 2.7.1.48
   dGTP + Uridine <-> H+ + UMP + dGDP  (cytosol)
   Genes: BPOF4_RS04075

12. GTP:uridine 5'-phosphotransferase, EC 2.7.1.48
   GTP + Uridine <-> GDP + H+ + UMP  (cytosol)
   Genes: BPOF4_RS04075

13. ATP:uridine 5'-phosphotransferase, EC 2.7.1.48
   ATP + Uridine <-> ADP + H+ + UMP  (cytosol)
   Genes: BPOF4_RS04075

14. dUTP:uridine 5'-phosphotransferase, EC 2.7.1.48
   Uridine + dUTP <-> H+ + UMP + dUDP  (cytosol)
   Genes: BPOF4_RS04075

15. ITP:uridine 5'-phosphotransferase, EC 2.7.1.48
   ITP + Uridine <-> H+ + IDP + UMP  (cytosol)
   Genes: BPOF4_RS04075

16. ITP:cytidine 5'-phosphotransferase, EC 2.7.1.48
   ITP + Cytidine <-> CMP + H+ + IDP  (cytosol)
   Genes: BPOF4_RS07400

17. ATP:UMP phosphotransferase, EC 2.7.4.14, 2.7.4.22, 2.7.4.4
   ATP + H+ + UMP -> ADP + UDP  (cytosol)

18. dUTP:cytidine 5'-phosphotransferase, EC 2.7.1.48
   dUTP + Cytidine <-> CMP + H+ + dUDP  (cytosol)
   Genes: BPOF4_RS04075

19. ATP:dUDP phosphotransferase, EC 2.7.4.6
   ATP + dUDP <-> ADP + dUTP  (cytosol)
   Genes: BPOF4_RS07495

20. dGTP:cytidine 5'-phosphotransferase, EC 2.7.1.48
   dGTP + Cytidine <-> CMP + H+ + dGDP  (cytosol)
   Genes: BPOF4_RS04075

21. Uridine:phosphate alpha-D-ribosyltransferase, EC 2.4.2.2, 2.4.2.3
   Phosphate + Uridine <-> Uracil + Ribose 1-phosphate  (cytosol)
   Genes: BPOF4_RS06860

22. uracil hydro-lyase (adding D-ribose 5-phosphate;pseudouridine-5'-phosphate-forming), EC 3.2.-.-, 4.2.1.70
   Uracil + ribose-5-phosphate -> H2O + Pseudouridine 5'-phosphate  (cytosol)
   Genes: (BPOF4_RS11490 and BPOF4_RS00800) or (BPOF4_RS13405 and BPOF4_RS12085 and BPOF4_RS07125 and BPOF4_RS15535)

23. UMP:diphosphate phospho-alpha-D-ribosyltransferase, EC 2.4.2.9
   Uracil + PRPP -> PPi + H+ + UMP  (cytosol)
   Genes: BPOF4_RS18165 and BPOF4_RS12080

24. 5,6-Dihydrouracil:NADP+ oxidoreductase, EC 1.3.1.2
   NADP + Hydrouracil <-> NADPH + H+ + Uracil  (cytosol)
   Genes: BPOF4_RS01165

25. deoxyuridine:orthophosphate 2-deoxy-D-ribosyltransferase, EC 2.4.2.1, 2.4.2.23, 2.4.2.3
   Phosphate + Deoxyuridine <-> Uracil + deoxyribose-1-phosphate  (cytosol)
   Genes: (BPOF4_RS06855 and BPOF4_RS06850) or BPOF4_RS06860

26. Cytidine:orthophosphate alpha-D-ribosyltransferase, EC 2.4.2.2
   Phosphate + Cytidine <-> Cytosine + Ribose 1-phosphate  (cytosol)
   Genes: BPOF4_RS06860

27. dTTP:cytidine 5'-phosphotransferase, EC 2.7.1.48
   TTP + Cytidine <-> CMP + H+ + dTDP  (cytosol)
   Genes: BPOF4_RS04075

28. ATP:dTDP phosphotransferase, EC 2.7.4.6
   ATP + dTDP <-> ADP + TTP  (cytosol)
   Genes: BPOF4_RS07495

29. ATP:dTMP phosphotransferase, EC 2.7.4.12, 2.7.4.13, 2.7.4.9
   ATP + H+ + dTMP <-> ADP + dTDP  (cytosol)
   Genes: BPOF4_RS00175

30. dATP:cytidine 5'-phosphotransferase, EC 2.7.1.48
   dATP + Cytidine <-> CMP + H+ + dADP  (cytosol)
   Genes: BPOF4_RS04075

31. dCTP aminohydrolase, EC 3.5.4.13
   H2O + H+ + dCTP -> NH3 + dUTP  (cytosol)
   Genes: BPOF4_RS08855

32. NADPH:oxidized-thioredoxin oxidoreductase, EC 1.6.4.5, 1.8.1.9
   NADPH + H+ + trdox <-> NADP + trdrd  (cytosol)
   Genes: BPOF4_RS07355 and BPOF4_RS18820 and BPOF4_RS16725 and BPOF4_RS16235

33. 2'-Deoxyuridine 5'-diphosphate:oxidized-thioredoxin 2'-oxidoreductase, EC 1.17.4.1
   UDP + trdrd -> H2O + dUDP + trdox  (cytosol)
   Genes: BPOF4_RS02025 or BPOF4_RS02020

34. ATP:CDP phosphotransferase, EC 2.7.4.6
   ATP + CDP <-> ADP + CTP  (cytosol)
   Genes: BPOF4_RS07495

35. UTP:ammonia ligase(ADP-forming), EC 6.3.4.2
   ATP + NH3 + UTP <-> ADP + Phosphate + CTP + 2 H+  (cytosol)
   Genes: BPOF4_RS18285

36. CTP aminohydrolase, EC 3.5.4.13
   H2O + CTP + H+ -> NH3 + UTP  (cytosol)
   Genes: BPOF4_RS08855

37. UTP:L-glutamine amido-ligase (ADP-forming), EC 6.3.4.2
   H2O + ATP + L-Glutamine + UTP -> ADP + Phosphate + L-Glutamate + CTP + 2 H+  (cytosol)
   Genes: BPOF4_RS18285

38. UTP:cytidine 5'-phosphotransferase, EC 2.7.1.48
   UTP + Cytidine <-> UDP + CMP + H+  (cytosol)
   Genes: BPOF4_RS04075

39. ATP:UDP phosphotransferase, EC 2.7.4.6
   ATP + UDP <-> ADP + UTP  (cytosol)
   Genes: BPOF4_RS07495

40. 2'-Deoxycytidine 5'-monophosphate phosphohydrolase, EC 3.1.3.-, 3.1.3.5
   H2O + dCMP -> Phosphate + Deoxycytidine  (cytosol)
   Genes: BPOF4_RS03190 and BPOF4_RS08610 and BPOF4_RS17305

41. Deoxycytidine aminohydrolase, EC 3.5.4.14, 3.5.4.5
   H2O + H+ + Deoxycytidine -> NH3 + Deoxyuridine  (cytosol)
   Genes: BPOF4_RS05790

42. ATP:deoxyuridine 5'-phosphotransferase, EC 2.7.1.21
   ATP + Deoxyuridine <-> ADP + H+ + dUMP  (cytosol)
   Genes: BPOF4_RS18240

43. 2'-Deoxyuridine 5'-monophosphate phosphohydrolase, EC 3.1.3.5
   H2O + dUMP -> Phosphate + Deoxyuridine  (cytosol)
   Genes: BPOF4_RS03190 and BPOF4_RS08610 and BPOF4_RS17305

44. 5,10-Methylenetetrahydrofolate:dUMP C-methyltransferase, EC 2.1.1.45
   5-10-Methylenetetrahydrofolate + dUMP -> dTMP + Dihydrofolate  (cytosol)
   Genes: BPOF4_RS16410

45. Thymidylate 5'-phosphohydrolase, EC 3.1.3.35, 3.1.3.5
   H2O + dTMP -> Phosphate + Thymidine  (cytosol)
   Genes: BPOF4_RS03190 and BPOF4_RS08610 and BPOF4_RS17305

46. ATP:thymidine 5'-phosphotransferase, EC 2.7.1.21
   ATP + Thymidine <-> ADP + H+ + dTMP  (cytosol)
   Genes: BPOF4_RS18240

47. dCMP aminohydrolase, EC 3.5.4.12
   H2O + H+ + dCMP -> NH3 + dUMP  (cytosol)
   Genes: BPOF4_RS05405

48. Orotidine-5'-phosphate:diphosphate phospho-alpha-D-ribosyl-transferase, EC 2.4.2.10
   PRPP + Orotate -> PPi + H+ + Orotidylic acid  (cytosol)
   Genes: BPOF4_RS12035

49. orotidine-5'-phosphate carboxy-lyase (UMP-forming), EC 4.1.1.23
   H+ + Orotidylic acid -> CO2 + UMP  (cytosol)
   Genes: BPOF4_RS12040

50. (S)-Dihydroorotate amidohydrolase, EC 3.5.2.3
   H2O + S-Dihydroorotate <-> H+ + N-Carbamoyl-L-aspartate  (cytosol)
   Genes: BPOF4_RS12065

51. 2',3'-Cyclic CMP 3'-nucleotidohydrolase, EC 3.1.4.16
   H2O + 2',3'-Cyclic CMP -> H+ + 3'-CMP  (cytosol)
   Genes: BPOF4_RS17295

52. Cytidine-5'-monophosphate phosphohydrolase, EC 3.1.3.5, 3.1.3.91
   H2O + CMP -> Phosphate + Cytidine  (cytosol)
   Genes: BPOF4_RS03190 and BPOF4_RS08610 and BPOF4_RS17305

53. GTP:cytidine 5'-phosphotransferase, EC 2.7.1.-, 2.7.1.48
   GTP + Cytidine <-> GDP + CMP + H+  (cytosol)
   Genes: BPOF4_RS04075

54. ATP:cytidine 5'-phosphotransferase, EC 2.7.1.-, 2.7.1.213, 2.7.1.48
   ATP + Cytidine <-> ADP + CMP + H+  (cytosol)
   Genes: BPOF4_RS04075

55. Cytidine aminohydrolase, EC 3.5.4.5
   H2O + H+ + Cytidine -> NH3 + Uridine  (cytosol)
   Genes: BPOF4_RS05790

56. 2',3'-Cyclic UMP 3'-nucleotidohydrolase, EC 3.1.4.16
   H2O + 2',3'-Cyclic UMP -> H+ + 3'-UMP  (cytosol)
   Genes: BPOF4_RS17295

57. hydrogen-carbonate:L-glutamine amido-ligase (ADP-forming, carbamate-phosphorylating), EC 6.3.5.5
   H2O + 2 ATP + L-Glutamine + H2CO3 -> 2 ADP + Phosphate + L-Glutamate + 2 H+ + Carbamoylphosphate  (cytosol)
   Genes: BPOF4_RS12055 and BPOF4_RS12060 and BPOF4_RS13700 and BPOF4_RS13705

58. Carbamoyl-phosphate:L-aspartate carbamoyltransferase, EC 2.1.3.2
   L-Aspartate + Carbamoylphosphate -> Phosphate + H+ + N-Carbamoyl-L-aspartate  (cytosol)
   Genes: BPOF4_RS12070

59. 5,6-Dihydrouracil amidohydrolase, EC 3.5.2.2
   H2O + Hydrouracil -> H+ + 3-Ureidopropanoate  (cytosol)
   Genes: BPOF4_RS01170

60. 5,6-Dihydrothymine:NADP+ oxidoreductase, EC 1.3.1.2
   NADP + Dihydrothymine <-> NADPH + H+ + Thymine  (cytosol)
   Genes: BPOF4_RS01165

61. 5,6-Dihydrothymine amidohydrolase, EC 3.5.2.2
   H2O + Dihydrothymine -> H+ + 3-Ureidoisobutyrate  (cytosol)
   Genes: BPOF4_RS01170

Genes: BPOF4_RS07400, BPOF4_RS07495, BPOF4_RS04075, BPOF4_RS03190, BPOF4_RS08610, BPOF4_RS17305, BPOF4_RS12040, BPOF4_RS05405, BPOF4_RS12035, BPOF4_RS12065, BPOF4_RS17295, BPOF4_RS18240, BPOF4_RS11490, BPOF4_RS00800, BPOF4_RS13405, BPOF4_RS12085, BPOF4_RS07125, BPOF4_RS15535, BPOF4_RS18165, BPOF4_RS12080, BPOF4_RS18285, BPOF4_RS12070, BPOF4_RS08855, BPOF4_RS12055, BPOF4_RS12060, BPOF4_RS13700, BPOF4_RS13705, BPOF4_RS06860, BPOF4_RS05790, BPOF4_RS01170, BPOF4_RS01165, BPOF4_RS02025, BPOF4_RS02020, BPOF4_RS06855, BPOF4_RS06850, BPOF4_RS00175, BPOF4_RS07355, BPOF4_RS18820, BPOF4_RS16725, BPOF4_RS16235, BPOF4_RS16410